# Alanine, aspartate and glutamate metabolism - Azoarcus sp. DN11
KEGG pathway azd00250
Organism: Azoarcus sp. DN11 (Prokaryotes > Bacteria > Betaproteobacteria > Azoarcus)
Genes are placed on KEGG's reference pathway by orthology. The organism may not use every step.
Class: Metabolism > Amino acid metabolism

## GABA (gamma-Aminobutyrate) shunt (module M00027, partly present)
1) L-Glutamate => 4-Aminobutanoate. Reaction R00261. No gene is listed for this step.
2) 4-Aminobutanoate <=> Succinate semialdehyde. 4-Aminobutanoate + 2-Oxoglutarate <=> Succinate semialdehyde + L-Glutamate (R01648, EC 2.6.1.19). Catalysed by 4-aminobutyrate aminotransferase / (S)-3-amino-2-methylpropionate transaminase / 5-aminovalerate transaminase: CDA09_10810.
3) Succinate semialdehyde => Succinate. Succinate semialdehyde + NAD+ + H2O <=> Succinate + NADH + H+ (R00713, EC 1.2.1.16). Catalysed by succinate-semialdehyde dehydrogenase / glutarate-semialdehyde dehydrogenase: gabD (CDA09_14495). Alternatively: Succinate semialdehyde + NADP+ + H2O <=> Succinate + NADPH + H+ (R00714, EC 1.2.1.16, 1.2.1.79). Catalysed by succinate-semialdehyde dehydrogenase / glutarate-semialdehyde dehydrogenase: gabD.

## Further reactions
L-Glutamate <=> Ammonia + 2-Oxoglutarate. L-Glutamate + NAD+ + H2O <=> 2-Oxoglutarate + Ammonia + NADH + H+ (R00243, EC 1.4.1.2). Catalysed by glutamate dehydrogenase: CDA09_02175.
L-Glutamate <=> Ammonia + 2-Oxoglutarate. L-Glutamate + NADP+ + H2O <=> 2-Oxoglutarate + Ammonia + NADPH + H+ (R00248, EC 1.4.1.13, 1.4.1.4). Catalysed by glutamate dehydrogenase (NADP+): CDA09_19785; glutamate synthase (NADPH) large chain: CDA09_20310; glutamate synthase (NADPH) small chain: gltD (CDA09_20305).
L-Glutamine + 2-Oxoglutarate => L-Glutamate. 2 L-Glutamate + NADP+ <=> L-Glutamine + 2-Oxoglutarate + NADPH + H+ (R00114, EC 1.4.1.13). Catalysed by glutamate synthase (NADPH) large chain: CDA09_20310; glutamate synthase (NADPH) small chain: gltD.
L-Glutamine => Ammonia + L-Glutamate. L-Glutamine + H2O <=> L-Glutamate + Ammonia (R00256, EC 3.5.1.38, 6.3.5.5). Catalysed by carbamoyl-phosphate synthase large subunit: carB (CDA09_16295); carbamoyl-phosphate synthase small subunit: CDA09_16300; glutamin-(asparagin-)ase: CDA09_06580.
L-Glutamine => Carbamoyl phosphate. 2 ATP + L-Glutamine + HCO3- + H2O <=> 2 ADP + Orthophosphate + L-Glutamate + Carbamoyl phosphate (R00575, EC 6.3.5.5). Catalysed by carbamoyl-phosphate synthase large subunit: carB; carbamoyl-phosphate synthase small subunit: CDA09_16300.
L-Glutamine => D-Glucosamine 6-phosphate. L-Glutamine + D-Fructose 6-phosphate <=> L-Glutamate + D-Glucosamine 6-phosphate (R00768, EC 2.6.1.16). Catalysed by glutamine---fructose-6-phosphate transaminase (isomerizing): glmS (CDA09_20285).
L-Glutamine => 5-Phosphoribosylamine. 5-Phosphoribosylamine + Diphosphate + L-Glutamate <=> L-Glutamine + 5-Phospho-alpha-D-ribose 1-diphosphate + H2O (R01072, EC 2.4.2.14). Catalysed by amidophosphoribosyltransferase: CDA09_16395.
(S)-1-Pyrroline-5-carboxylate <=> L-Glutamate. (S)-1-Pyrroline-5-carboxylate + NAD+ + 2 H2O <=> L-Glutamate + NADH + H+ (R00707, EC 1.2.1.88). Catalysed by RHH-type transcriptional regulator, proline utilization regulon repressor / proline dehydrogenase / delta 1-pyrroline-5-carboxylate dehydrogenase: putA (CDA09_04670).
(S)-1-Pyrroline-5-carboxylate <=> L-Glutamate. (S)-1-Pyrroline-5-carboxylate + NADP+ + 2 H2O <=> L-Glutamate + NADPH + H+ (R00708, EC 1.2.1.88). Catalysed by RHH-type transcriptional regulator, proline utilization regulon repressor / proline dehydrogenase / delta 1-pyrroline-5-carboxylate dehydrogenase: putA.
L-Alanine <=> Pyruvate. L-Alanine + 2-Oxoglutarate <=> Pyruvate + L-Glutamate (R00258, EC 2.6.1.2). Catalysed by alanine-synthesizing transaminase: CDA09_15810.
Pyruvate => L-Alanine. L-Alanine + NAD+ + H2O <=> Pyruvate + Ammonia + NADH + H+ (R00396, EC 1.4.1.1). Catalysed by alanine dehydrogenase: ald (CDA09_00125).
L-Aspartate => Oxaloacetate. L-Aspartate + H2O + Oxygen <=> Oxaloacetate + Ammonia + Hydrogen peroxide (R00357, EC 1.4.3.16). Catalysed by L-aspartate oxidase: CDA09_15265.
L-Asparagine => L-Aspartate. L-Asparagine + H2O <=> L-Aspartate + Ammonia (R00485, EC 3.5.1.1, 3.5.1.38). Catalysed by L-asparaginase: CDA09_20590; glutamin-(asparagin-)ase: CDA09_06580.
L-Aspartate => Fumarate. L-Aspartate <=> Fumarate + Ammonia (R00490, EC 4.3.1.1). Catalysed by aspartate ammonia-lyase: aspA (CDA09_16010).
L-Aspartate <=> L-Asparagine. ATP + L-Aspartate + L-Glutamine + H2O <=> AMP + Diphosphate + L-Asparagine + L-Glutamate (R00578, EC 6.3.5.4). Catalysed by asparagine synthase (glutamine-hydrolysing): asnB (CDA09_02570).
L-Aspartate => N6-(1,2-Dicarboxyethyl)-AMP. GTP + IMP + L-Aspartate <=> GDP + Orthophosphate + N6-(1,2-Dicarboxyethyl)-AMP (R01135, EC 6.3.4.4). Catalysed by adenylosuccinate synthase: CDA09_04475.
N6-(1,2-Dicarboxyethyl)-AMP => Fumarate. N6-(1,2-Dicarboxyethyl)-AMP <=> Fumarate + AMP (R01083, EC 4.3.2.2). Catalysed by adenylosuccinate lyase: CDA09_18115.
L-Aspartate => N-Carbamoyl-L-aspartate. Carbamoyl phosphate + L-Aspartate <=> Orthophosphate + N-Carbamoyl-L-aspartate (R01397, EC 2.1.3.2). Catalysed by aspartate carbamoyltransferase catalytic subunit: CDA09_18745.
L-Aspartate => N-(L-Arginino)succinate. ATP + L-Citrulline + L-Aspartate <=> AMP + Diphosphate + N-(L-Arginino)succinate (R01954, EC 6.3.4.5). Catalysed by argininosuccinate synthase: CDA09_06010.
N-(L-Arginino)succinate => Fumarate. N-(L-Arginino)succinate <=> Fumarate + L-Arginine (R01086, EC 4.3.2.1). Catalysed by argininosuccinate lyase: argH (CDA09_04955).
